Organism: Bos taurus
Category: Metabolic

Description
A triglyceride (TG, triacylglycerol, TAG, or triacylglyceride) is an ester derived from glycerol and three fatty acids. Triglycerides are the main constituents of body fat in humans and other animals, as well as vegetable fat. They are also present in the blood to enable the bidirectional transference of adipose fat and blood glucose from the liver, and are a major component of human skin oils (Wikipedia). De novo biosynthesis of triglycerides is also known as the phosphatidic acid pathway, and it is mainly associated with the liver and adipose tissue. All membrane-localized enzymes are coloured dark green in the image. First, dihydroxyacetone phosphate (or glycerone phosphate) from glycolysis is used by the cytosolic enzyme glycerol-3-phosphate dehydrogenase [NAD(+)] to synthesize sn-glycerol 3-phosphate. Second, the mitochondrial outer membrane enzyme glycerol-3-phosphate acyltransferase esterifies an acyl-group to the sn-1 position of sn-glycerol 3-phosphate to form 1-acyl-sn-glycerol 3-phosphate (lysophosphatidic acid or LPA). The next three steps are localized to the endoplasmic reticulum membrane. The enzyme 1-acyl-sn-glycerol-3-phosphate acyltransferase converts LPA into phosphatidic acid (1,2-diacyl-sn-glycerol 3-phosphate) by esterifying an acyl-group to the sn-2 position of the glycerol backbone. Next, magnesium-dependent phosphatidate phosphatase catalyzes the conversion of phosphatidic acid into diacylglycerol. Last, the enzyme diacylglycerol O-acyltransferase synthesizes triacylglycerol from diacylglycerol and a fatty acyl-CoA.

Reactions
1. NADH + Dihydroxyacetone phosphate + Hydrogen Ion => NAD + Glycerol 3-phosphate; catalyst: Glycerol-3-phosphate dehydrogenase [NAD(+)], cytoplasmic (GPD1)
2. Eicosanoyl-CoA + Glycerol 3-phosphate => Coenzyme A + LPA(20:0/0:0); catalyst: Dihydroxyacetone phosphate acyltransferase (GNPAT)
3. Transport: LPA(20:0/0:0) [Mitochondrial Outer Membrane] => LPA(20:0/0:0) [Endoplasmic Reticulum Membrane]
4. LPA(20:0/0:0) + Isodocosanoyl-CoA => Coenzyme A + PA(20:0/i-22:0); catalyst: 1-acyl-sn-glycerol-3-phosphate acyltransferase alpha (AGPAT1)
5. Water + PA(20:0/i-22:0) => DG(20:0/i-22:0/0:0) + Phosphate; catalyst: Lipin 1 (LPIN1)
6. DG(20:0/i-22:0/0:0) + Isodocosanoyl-CoA => Coenzyme A + TG(20:0/i-22:0/i-22:0); catalyst: Diacylglycerol O-acyltransferase 1 (DGAT1)

Linked pathways
Glycolysis via Dihydroxyacetone phosphate

Proteins
Glycerol-3-phosphate dehydrogenase [NAD(+)], cytoplasmic (GPD1, Q5EA88); Dihydroxyacetone phosphate acyltransferase (GNPAT, A4IF87); Lipin 1 (LPIN1, E1BPE8); Diacylglycerol O-acyltransferase 1 (DGAT1, Q8MK44); 1-acyl-sn-glycerol-3-phosphate acyltransferase alpha (AGPAT1, Q95JH2)

Metabolites
Coenzyme A; DG(20:0/i-22:0/0:0); Dihydroxyacetone phosphate; Eicosanoyl-CoA; Glycerol 3-phosphate; Hydrogen Ion; Isodocosanoyl-CoA; LPA(20:0/0:0); NAD; NADH; PA(20:0/i-22:0); Phosphate; TG(20:0/i-22:0/i-22:0); Water

Pathway: De Novo Triacylglycerol Biosynthesis TG(20:0/i-22:0/i-22:0) (SMP0109434, PW110477)